Reactions with no subsystem in Xylella fastidiosa (strain M23) (part 4 of 4)
Subsystem of Path2Models BMID000000141017, a genome-scale metabolic model of Xylella fastidiosa (strain M23). It holds 625 reactions and 348 genes.

- H2O + a O-sialoglycoprotein ⇌ a peptide in the intracellular. MNXR61809_i (EC 3.4.24.57), encoded by MetaCyc_GJJI_1773_MONOMER.
- big endothelin ⇌ endothelin 1 + a peptide in the intracellular. MNXR61813_i (EC 3.4.24.71), encoded by MetaCyc_GJJI_1694_MONOMER.
- H2O + a protein with N-terminal methionine ⇌ L-methionine zwitterion + a peptide in the intracellular. MNXR61744_i (EC 3.4.11.18), encoded by MetaCyc_GJJI_85_MONOMER.
- thioredoxin + a protein-L-methionine-(S)-S-oxide ⇌ thioredoxin disulfide + H2O + L-methionine zwitterion in the intracellular. MNXR63596_i (EC 1.8.4.11), encoded by MetaCyc_GJJI_938_MONOMER or MetaCyc_GJJI_1967_MONOMER.
- thioredoxin + ribonucleoside diphosphate ⇌ thioredoxin disulfide + H2O + 2'-deoxyribonucleoside diphosphate in the intracellular. 2'-Deoxyribonucleoside diphosphate:oxidized-thioredoxin 2'-oxidoreductase (EC 1.17.4.1), encoded by MetaCyc_GJJI_501_MONOMER or MetaCyc_GJJI_502_MONOMER.
- thioredoxin ⇌ thioredoxin disulfide + 2 e(-) in the intracellular. MNXR64198_i, no gene assigned.
- 5-L-glutamyl amino acid + a peptide ⇌ a (5-L-glutamyl)-L-peptide + an L-amino acid in the intracellular. MNXR61958_i (EC 2.3.2.2), encoded by MetaCyc_GJJI_289_MONOMER.
- H2O + a peptide ⇌ an L-amino acid + a peptide in the intracellular. MNXR61739_i (EC 3.4.11.1, 3.4.11.14, 3.4.11.16, 3.4.11.9, 3.4.16.5, 3.4.17.1, 3.4.17.18, 3.4.17.19), encoded by MetaCyc_GJJI_106_MONOMER or MetaCyc_GJJI_231_MONOMER.
- H2O + a peptide with a leader sequence ⇌ a leader sequence + a peptide in the intracellular. MNXR61786_i (EC 3.4.21.89), encoded by MetaCyc_GJJI_1407_MONOMER.
- oligopeptide ⇌ a peptide in the intracellular. MNXR61783_i (EC 3.4.21.83, 3.4.24.16, 3.4.24.70), encoded by MetaCyc_GJJI_97_MONOMER or MetaCyc_GJJI_760_MONOMER.
- H2O + oligopeptide ⇌ a peptide + dipeptide in the intracellular. MNXR61756_i (EC 3.4.14.2, 3.4.14.4, 3.4.15.1, 3.4.15.4, 3.4.15.5), encoded by MetaCyc_GJJI_934_MONOMER.
- L-proline + a peptide ⇌ a L-prolyl peptide + H2O in the intracellular. MNXR61747_i (EC 3.4.11.5), encoded by MetaCyc_GJJI_791_MONOMER.
- H(+) + a peptidoglycan dimer (tetrapeptide) + Undecaprenyl diphosphate ⇌ 2 N-acetylmuramoyl-L-alanyl-D-isoglutaminyl-N-(β-D-asparaginyl)-L-lysyl-D-alanine-diphosphoundecaprenyl-N-acetylglucosamine in the intracellular. MNXR62355_i (EC 2.4.1.129), encoded by MetaCyc_GJJI_618_MONOMER or MetaCyc_GJJI_1940_MONOMER or MetaCyc_GJJI_2016_MONOMER.
- H(+) + a peptidoglycan dimer (meso-diaminopimelate containing) + Undecaprenyl diphosphate ⇌ 2 N-acetylmuramoyl-L-alanyl-D-glutamyl-meso-2,6-diaminopimelyl-D-alanyl-D-alanine-diphosphoundecaprenyl-N-acetylglucosamine in the intracellular. MNXR63920_i (EC 2.4.1.129), encoded by MetaCyc_GJJI_1180_MONOMER or MetaCyc_GJJI_618_MONOMER or MetaCyc_GJJI_1940_MONOMER or MetaCyc_GJJI_2016_MONOMER.
- 4 H(+) + H2O + 4 porphobilinogen(1-) ⇌ 4 H(+) + 4 NH4(+) + hydroxymethylbilane in the intracellular. MNXR37222_i (EC 2.5.1.61), encoded by MetaCyc_GJJI_1259_MONOMER.
- H2O + uroporphyrinogen III(8-) ⇌ hydroxymethylbilane in the intracellular. MNXR32575_i (EC 4.2.1.75), encoded by MetaCyc_GJJI_1164_MONOMER.
- H(+) + NH4(+) ⇌ NH4(+) in the intracellular. MNXR24226_i, no gene assigned.
- 2 H2O + 4 ferricytochrome c ⇌ 4 a reduced c-type cytochrome + dioxygen in the intracellular. MNXR61914_i (EC 1.9.3.1), encoded by MetaCyc_GJJI_683_MONOMER.
- H2O + 2 ferricytochrome c + hydroxylamine ⇌ 5 H(+) + nitrite + 2 a reduced c-type cytochrome in the intracellular. MNXR61976_i (EC 1.7.2.-), no gene assigned.
- a reduced c-type cytochrome + an oxidized cytochrome c554 ⇌ a reduced cytochrome c554 + ferricytochrome c in the intracellular. MNXR63084_i, no gene assigned.
- H(+) + NADH(2-) + dioxygen + 3-oxocholest-4-en-26-ol ⇌ 3-oxocholest-4-en-26-al + 2 H2O + NAD(+) in the intracellular. MNXR62694_i (EC 1.1.1.-), encoded by MetaCyc_GJJI_1822_MONOMER.
- 4 H(+) + NADH(2-) + 3-oxocholest-4-en-26-oate ⇌ 3-oxocholest-4-en-26-al + H2O + NAD(+) in the intracellular. MNXR62693_i (EC 1.2.1.-), encoded by MetaCyc_GJJI_1822_MONOMER.
- H(+) + NADH(2-) + a trans dodec-2-enoyl-[acp] ⇌ a dodecanoyl-[acp] + NAD(+) in the intracellular. MNXR23952_i (EC 1.3.1.9), no gene assigned.
- H(+) + NADH(2-) + a trans-Δ2-decenoyl-[acp] ⇌ a decanoyl-[acp] + NAD(+) in the intracellular. MNXR23951_i (EC 1.3.1.9), no gene assigned.
- H(+) + NADH(2-) + a trans oct-2-enoyl-[acp] ⇌ an octanoyl-[acp] + NAD(+) in the intracellular. MNXR23950_i (EC 1.3.1.9), no gene assigned.
- H(+) + NADH(2-) + a trans hex-2-enoyl-[acp] ⇌ a hexanoyl-[acp] + NAD(+) in the intracellular. MNXR23949_i (EC 1.3.1.9), no gene assigned.
- H(+) + NADH(2-) + 2-methylbutanal ⇌ 2-methylbutan-1-ol + NAD(+) in the intracellular. MNXR22908_i (EC 1.1.1.1), encoded by MetaCyc_GJJI_441_MONOMER or MetaCyc_GJJI_1527_MONOMER.
- H(+) + NADH(2-) + (5-hydroxyindol-3-yl)acetaldehyde ⇌ NAD(+) + 5-hydroxytryptophol in the intracellular. MNXR21032_i (EC 1.1.1.1), encoded by MetaCyc_GJJI_441_MONOMER or MetaCyc_GJJI_1527_MONOMER.
- H(+) + NADH(2-) + 3,24-dioxocholest-4-en-26-oyl-CoA ⇌ NAD(+) + 24-hydroxy-3-oxocholest-4-en-26-oyl-CoA in the intracellular. MNXR22320_i (EC 1.1.1.35), no gene assigned.
- H2O + 3-oxocholest-4,24-dien-26-oyl-CoA ⇌ 24-hydroxy-3-oxocholest-4-en-26-oyl-CoA in the intracellular. MNXR22319_i (EC 4.2.1.-), no gene assigned.
- NADH(2-) + 3-ammonio-2-oxopropyl phosphate(1-) + CO(2) ⇌ 4-(phosphonooxy)-L-threonine + NAD(+) in the intracellular. 4-(phosphonooxy)threonine:NAD oxidoreductase (EC 1.1.1.262), encoded by MetaCyc_GJJI_1976_MONOMER.
- H(+) + NADH(2-) + 3-[(3aS,4S,5R,7aS)-5-hydroxy-7a-methyl-1-oxo-octahydro-1H-inden-4-yl]-3-oxopropanoyl-CoA ⇌ NAD(+) + 3-[(3aS,4S,5R,7aS)-5-hydroxy-7a-methyl-1-oxo-octahydro-1H-inden-4-yl]-3-hydroxypropanoyl-CoA in the intracellular. MNXR22345_i (EC 1.1.1.35), no gene assigned.
- H2O + (2E)-3-[(3aS,4S,5R,7aS)-5-hydroxy-7a-methyl-1-oxo-octahydro-1H-inden-4-yl]prop-2-enoyl-CoA ⇌ 3-[(3aS,4S,5R,7aS)-5-hydroxy-7a-methyl-1-oxo-octahydro-1H-inden-4-yl]-3-hydroxypropanoyl-CoA in the intracellular. MNXR22344_i (EC 4.2.1.-), no gene assigned.
- H(+) + NADH(2-) + propanoyl-CoA ⇌ CoA + NAD(+) + propanal in the intracellular. MNXR62675_i (EC 1.2.1.-), no gene assigned.
- NADH(2-) + H2O ⇌ (6R)-6beta-hydroxy-1,4,5,6-tetrahydronicotinamide adenine dinucleotide in the intracellular. MNXR22349_i, no gene assigned.
- 2 H2O + acetaldehyde ⇌ hydrogen peroxide + ethanol in the intracellular. MNXR1047_i (EC 1.11.1.6), encoded by MetaCyc_GJJI_1397_MONOMER.
- ethanol + phosphate ⇌ ethyl phosphate(2-) + H2O in the intracellular. MNXR23435_i (EC 3.1.3.1), encoded by MetaCyc_GJJI_985_MONOMER or MetaCyc_GJJI_1638_MONOMER.
- a primary alcohol + 2 an oxidized cytochrome c550 ⇌ aldehyde + 2 a reduced cytochrome c550 in the intracellular. MNXR37387_i (EC 1.1.2.8), encoded by MetaCyc_GJJI_441_MONOMER or MetaCyc_GJJI_1527_MONOMER.
- a primary alcohol + an oxidized azurin ⇌ aldehyde + a reduced azurin in the intracellular. alcohol:azurin oxidoreductase (EC 1.1.9.1), encoded by MetaCyc_GJJI_441_MONOMER or MetaCyc_GJJI_1527_MONOMER.
- 2 an oxidized cytochrome cL + a primary alcohol ⇌ 2 a reduced cytochrome cL + aldehyde in the intracellular. MNXR37386_i (EC 1.1.2.7), encoded by MetaCyc_GJJI_441_MONOMER or MetaCyc_GJJI_1527_MONOMER.
- a DNA containing 6-O-methylguanine + peptidyl-cysteine ⇌ DNA (without 6-O-methylguanine) + a protein-S-methyl-L-cysteine in the intracellular. MNXR61487_i (EC 2.1.1.63), encoded by MetaCyc_GJJI_674_MONOMER or MetaCyc_GJJI_952_MONOMER or MetaCyc_GJJI_2124_MONOMER.
- crotonoyl-CoA(4-) + a reduced electron-transfer flavoprotein ⇌ an oxidized electron-transfer flavoprotein + butanoyl-CoA in the intracellular. MNXR20180_i (EC 1.3.8.1), no gene assigned.
- an oxidized electron-transfer flavoprotein + 2-methylbutanoyl-CoA ⇌ a reduced electron-transfer flavoprotein + 2-methylbut-2-enoyl-CoA in the intracellular. MNXR36760_i (EC 1.3.8.5), no gene assigned.
- acetoacetate + butanoyl-CoA ⇌ butyrate + acetoacetyl-CoA in the intracellular. MNXR61623_i (EC 2.8.3.9), no gene assigned.
- L-canavanine + fumarate(2-) ⇌ canavaninosuccinate in the intracellular. MNXR22505_i (EC 4.3.2.1), encoded by MetaCyc_GJJI_306_MONOMER.
- succinate(2-) + a menaquinone ⇌ a menaquinol + fumarate(2-) in the intracellular. MNXR52112_i (EC 1.3.5.4), encoded by MetaCyc_GJJI_366_MONOMER.
- a menaquinol + oxaloacetate ⇌ a menaquinone + (S)-malate in the intracellular. MNXR52452_i (EC 1.1.5.4), no gene assigned.
- protoporphyrinogen(2-) + 3 a menaquinone ⇌ 3 a menaquinol + Protoporphyrin in the intracellular. MNXR63934_i (EC 1.3.5.3), no gene assigned.
- H(+) + CoA + succinate(2-) + GTP ⇌ GDP(2-) + phosphate + succinyl-CoA in the intracellular. MNXR64188_i (EC 6.2.1.4), encoded by MetaCyc_GJJI_2082_MONOMER.
- H(+) + guanosine 3',5'-bis(diphosphate) + AMP ⇌ ATP + GDP(2-) in the intracellular. MNXR55552_i (EC 2.7.6.5), encoded by MetaCyc_GJJI_621_MONOMER or MetaCyc_GJJI_1840_MONOMER.
- H(+) + CoA + itaconate(2-) + GTP ⇌ itaconyl-CoA(5-) + GDP(2-) + phosphate in the intracellular. Itaconate:CoA ligase (GDP-forming) (EC 6.2.1.4), encoded by MetaCyc_GJJI_2082_MONOMER.
- H2O + dGDP + an oxidized NrdH glutaredoxin-like protein ⇌ GDP(2-) + a reduced NrdH glutaredoxin-like protein in the intracellular. MNXR63988_i (EC 1.17.4.-), no gene assigned.
- CDP + an oxidized NrdH glutaredoxin-like protein ⇌ H2O + dCDP + a reduced NrdH glutaredoxin-like protein in the intracellular. MNXR62119_i (EC 1.17.4.-), no gene assigned.
- UDP + a reduced NrdH glutaredoxin-like protein ⇌ H2O + dUDP + an oxidized NrdH glutaredoxin-like protein in the intracellular. MNXR63986_i (EC 1.17.4.-), no gene assigned.
- H2O + dADP + an oxidized NrdH glutaredoxin-like protein ⇌ ADP + a reduced NrdH glutaredoxin-like protein in the intracellular. MNXR63987_i (EC 1.17.4.-), no gene assigned.
- H(+) + HSO(3)(-) ⇌ HSO(3)(-) in the intracellular. MNXR23192_i, no gene assigned.
- a polycistronic tRNA precursor ⇌ a polycistronic tRNA precursor + a tRNA precursor with a 5' extension and a long 3' trailer in the intracellular. MNXR24306_i (EC 3.1.26.12), encoded by MetaCyc_GJJI_432_MONOMER or MetaCyc_GJJI_1320_MONOMER or MetaCyc_GJJI_2133_MONOMER.
- acetoacetate + L-3-aminobutanoyl-CoA(3-) ⇌ acetyl-CoA(4-) + (5S)-5-amino-3-oxohexanoic acid zwitterion in the intracellular. MNXR20687_i, no gene assigned.
- CoA + a [methyl-Co(III) corrinoid Fe-S protein] + carbon monoxide ⇌ acetyl-CoA(4-) + a [Co(I) corrinoid Fe-S protein] in the intracellular. MNXR61853_i (EC 2.3.1.169), encoded by MetaCyc_GJJI_1415_MONOMER.
- CoA + 3,22-dioxochol-4-en-24-oyl-CoA ⇌ acetyl-CoA(4-) + 3-oxo-23,24-bisnorchol-4-en-22-oyl-CoA in the intracellular. MNXR22325_i (EC 2.3.1.16), no gene assigned.
- H2O + 3-[(3aS,4S,5R,7aS)-5-hydroxy-7a-methyl-1-oxo-octahydro-1H-inden-4-yl]-3-oxopropanoyl-CoA ⇌ H(+) + 3-[(3aS,4S,5R,7aS)-5-hydroxy-7a-methyl-1-oxo-octahydro-1H-indene-4-carboxylate + acetyl-CoA(4-) in the intracellular. MNXR22346_i (EC 3.1.2.-), no gene assigned.
- pyruvate + 2-Hydroxyethyl-ThPP ⇌ H(+) + 2-acetyllactate + Thiamine diphosphate in the intracellular. 2-Acetolactate pyruvate-lyase (carboxylating) (EC 2.2.1.6), encoded by XfasM23_1108 or XfasM23_1109.
- H(+) + AMP + Thiamine diphosphate ⇌ ATP + thiamine(1+) in the intracellular. MNXR57101_i (EC 2.7.6.2), no gene assigned.
- H2O + thiamine(1+) monophosphate(2-) ⇌ thiamine(1+) + phosphate in the intracellular. MNXR5047_i (EC 3.1.3.2), encoded by MetaCyc_GJJI_2194_MONOMER.
- H(+) + thiamine(1+) monophosphate(2-) + ADP ⇌ ATP + thiamine(1+) in the intracellular. MNXR5103_i (EC 2.7.1.89), no gene assigned.
- H(+) + isobutyryl-CoA + FAD ⇌ H(+) + FADH2 + methylacrylyl-CoA in the intracellular. MNXR62024_i (EC 1.3.8.-), no gene assigned.
- H2O + methylacrylyl-CoA ⇌ 3-hydroxy-2-methylpropanoyl-CoA(4-) in the intracellular. MNXR62029_i (EC 4.2.1.17), encoded by MetaCyc_GJJI_423_MONOMER.
- H(+) + CoA + 3-hydroxy-2-isobutyrate ⇌ 3-hydroxy-2-methylpropanoyl-CoA(4-) + H2O in the intracellular. 3-Hydroxy-2-methylpropanoyl-CoA hydrolase (EC 3.1.2.4), no gene assigned.
- H(+) + ascorbate + L-dehydroascorbate ⇌ 2 Ascorbate radical in the intracellular. MNXR57496_i (EC 1.11.1.11), no gene assigned.
- 2 H2O + 2 Ascorbate radical ⇌ 2 H(+) + 2 ascorbate + hydrogen peroxide in the intracellular. MNXR56782_i (EC 1.11.1.11), no gene assigned.
- H(+) + 2 ascorbate + hydrogen peroxide ⇌ ascorbate + 2 H2O + L-dehydroascorbate in the intracellular. MNXR22154_i (EC 1.11.1.11), no gene assigned.
- H(+) + H2O + L-dehydroascorbate ⇌ dehydroascorbate (bicyclic form) in the intracellular. MNXR22392_i, no gene assigned.
- H(+) + 2,3-diketogulonate ⇌ dehydroascorbate (bicyclic form) in the intracellular. MNXR22391_i, no gene assigned.
- 3 H(+) + L-threonate + oxalate(2-) ⇌ hydrogen peroxide + dehydroascorbate (bicyclic form) in the intracellular. MNXR22393_i, no gene assigned.
- 3 H(+) + cyclic-2,3-O-oxalyl-L-threonate ⇌ dehydroascorbate (bicyclic form) in the intracellular. MNXR22397_i, no gene assigned.
- pyruvate + 3'-phospho-L-histidine ⇌ a [protein]-L-histidine + phosphoenolpyruvate in the intracellular. MNXR61613_i (EC 2.7.3.9), encoded by MetaCyc_GJJI_692_MONOMER.
- H(+) + a protein N-phospho-L-histidine + ADP ⇌ ATP + a [protein]-L-histidine in the intracellular. MNXR19579_i (EC 2.7.13.3), encoded by MetaCyc_GJJI_2118_MONOMER or MetaCyc_GJJI_633_MONOMER or MetaCyc_GJJI_1964_MONOMER.
- 2 a biotinylated [BCCP monomer] ⇌ a biotinylated [BCCP dimer] in the intracellular. MNXR22800_i, no gene assigned.
- H(+) + methanol + salicylate ⇌ methyl salicylate + H2O in the intracellular. MNXR24752_i (EC 3.1.1.1), encoded by MetaCyc_GJJI_655_MONOMER or MetaCyc_GJJI_1262_MONOMER or MetaCyc_GJJI_2027_MONOMER.
- H2O + methyl (-)-jasmonate ⇌ H(+) + methanol + jasmonate in the intracellular. MNXR62209_i (EC 3.1.1.1), encoded by MetaCyc_GJJI_655_MONOMER or MetaCyc_GJJI_1262_MONOMER or MetaCyc_GJJI_2027_MONOMER.
- H(+) + methanol + indole-3-acetate ⇌ methyl indole-3-acetate + H2O in the intracellular. MNXR21002_i (EC 3.1.1.1), encoded by MetaCyc_GJJI_655_MONOMER or MetaCyc_GJJI_1262_MONOMER or MetaCyc_GJJI_2027_MONOMER.
- isocitrate(3-) ⇌ citrate in the intracellular. citrate hydroxymutase (EC 4.2.1.3), encoded by XfasM23_0224 or XfasM23_0227 or XfasM23_0533 or XfasM23_0534.
- (2S)-2-isopropylmalate(2-) ⇌ (2R,3S)-3-isopropylmalate(2-) in the intracellular. 3-isopropylmalate dehydratase (EC 4.2.1.33), encoded by XfasM23_1485 or XfasM23_1484 or MetaCyc_GJJI_1519_MONOMER or MetaCyc_GJJI_1520_MONOMER.
- a protein with oxidized disulfide bonds ⇌ a protein with reduced sulfide groups in the intracellular. MNXR20312_i, encoded by MetaCyc_GJJI_720_MONOMER or MetaCyc_GJJI_721_MONOMER or MetaCyc_GJJI_1311_MONOMER.
- an N-acyl-D-mannosamine ⇌ an N-acyl-D-glucosamine in the intracellular. MNXR20571_i (EC 5.1.3.8), encoded by MetaCyc_GJJI_1272_MONOMER.
- beta-lactam + H2O ⇌ a substituted β-amino acid in the intracellular. beta-Lactamhydrolase (EC 3.5.2.6), encoded by MetaCyc_GJJI_1264_MONOMER.
- 3-oxo-24-ethyl-cholest-5-ene ⇌ 3-oxo-24-ethyl-cholest-4-ene in the intracellular. MNXR22368_i (EC 5.3.3.1), no gene assigned.
- maltotetraose ⇌ cellulose + H2O in the intracellular. MNXR62578_i (EC 3.2.1.-), no gene assigned.
- cellodextrin ⇌ cellulose + H2O in the intracellular. MNXR49662_i (EC 3.2.1.4), encoded by MetaCyc_GJJI_1529_MONOMER or MetaCyc_GJJI_1605_MONOMER or MetaCyc_GJJI_1770_MONOMER or MetaCyc_GJJI_1968_MONOMER or MetaCyc_GJJI_1970_MONOMER or MetaCyc_GJJI_1995_MONOMER or MetaCyc_GJJI_2213_MONOMER.
- H2O + an N-acetyl-D-galactosalaminyl-[glycoprotein] ⇌ Polysaccharide + N-acetyl-beta-D-galactosamine in the intracellular. MNXR62415_i (EC 3.2.1.52), encoded by MetaCyc_GJJI_1503_MONOMER or MetaCyc_GJJI_1969_MONOMER.
- peptidylproline (ω = 180) ⇌ peptidylproline (ω = 0) in the intracellular. MNXR49336_i (EC 5.2.1.8), encoded by MetaCyc_GJJI_498_MONOMER or MetaCyc_GJJI_1278_MONOMER or MetaCyc_GJJI_1643_MONOMER or MetaCyc_GJJI_513_MONOMER.
- H(+) + UDP-N-acetylmuramoyl-L-alanyl-D-gamma-glutamyl-meso-2,6-diaminoheptanedioate(4-) + ADP + phosphate ⇌ ATP + UDP-N-acetyl-alpha-D-muramate + L-Ala-D-Glu-meso-A2pm in the intracellular. MNXR56026_i (EC 6.3.2.-), encoded by MetaCyc_GJJI_227_MONOMER.
- H(+) + N-acetyl-D-glucosamine 6-phosphate + ADP ⇌ N-acetyl-beta-D-glucosamine + ATP in the intracellular. MNXR20567_i (EC 2.7.1.59), no gene assigned.
- N-acetyl-beta-D-glucosamine + 1,6-anhydro-N-acetyl-beta-muramate ⇌ N-acetyl-β-D-glucosamine(anhydrous)-N-acetylmuramate + H2O in the intracellular. MNXR63890_i (EC 3.2.1.52), encoded by MetaCyc_GJJI_1503_MONOMER or MetaCyc_GJJI_1969_MONOMER.
- GlcNAc-1,6-anhMurNAc-L-Ala-γ-D-Glu-DAP-D-Ala + H2O ⇌ N-acetyl-β-D-glucosamine(anhydrous)-N-acetylmuramate + L-alanyl-gamma-D-glutamyl-meso-diaminopimelate-D-alanine in the intracellular. MNXR24228_i (EC 3.5.1.28), encoded by MetaCyc_GJJI_2177_MONOMER or MetaCyc_GJJI_2046_MONOMER.
- H2O + adenosine 3',5'-bisphosphate ⇌ AMP + phosphate in the intracellular. Adenosine 3',5'-bisphosphate 3'-phosphohydrolase (EC 3.1.3.7), encoded by MetaCyc_GJJI_153_MONOMER.
- an insertion sequence element IS30 ⇌ an insertion sequence IS30 with integrated transposon in the intracellular. MNXR24206_i (EC 2.7.7.-), encoded by MetaCyc_GJJI_1036_MONOMER.
- double-stranded DNA ⇌ a 5'-phosphooligonucleotide in the intracellular. MNXR63859_i (EC 3.1.11.5), encoded by MetaCyc_GJJI_1785_MONOMER or MetaCyc_GJJI_1782_MONOMER.
- H2O + 1,6-anhydro-N-acetyl-beta-muramate + ATP ⇌ H(+) + N-acetyl-beta-muramate 6-phosphate + ADP in the intracellular. ATP:1,6-anhydro-N-acetylmuramate 6-phosphotransferase (EC 2.7.1.170), encoded by MetaCyc_GJJI_131_MONOMER.
- H2O + 3-trans,5-cis-tetradecadienoyl-CoA ⇌ H(+) + CoA + 3-trans,5-cis-tetradecadienoate in the intracellular. MNXR63918_i (EC 3.1.2.-), no gene assigned.
- 3-trans,5-cis-tetradecadienoyl-CoA ⇌ 2-trans,5-cis-tetradecadienoyl-CoA in the intracellular. MNXR63919_i, no gene assigned.
- H2O + 2-trans,5-cis-tetradecadienoyl-CoA ⇌ 3-hydroxy-5-cis-tetradecenoyl-CoA in the intracellular. MNXR24269_i, encoded by MetaCyc_GJJI_423_MONOMER.
- H2O + myristoyl-CoA(4-) ⇌ H(+) + CoA + myristate in the intracellular. MNXR1986_i (EC 3.1.2.2, 3.1.2.20), encoded by MetaCyc_GJJI_323_MONOMER.
- (6R)-5,10-methenyltetrahydrofolate + ADP + phosphate ⇌ (6S)-5-formyltetrahydrofolate(2-) + ATP in the intracellular. MNXR2316_i (EC 6.3.3.2), encoded by MetaCyc_GJJI_873_MONOMER.
- H2O + a 2,3,4-saturated fatty acyl CoA ⇌ H(+) + CoA + a 2,3,4-saturated fatty acid in the intracellular. MNXR64197_i (EC 3.1.2.2), encoded by MetaCyc_GJJI_323_MONOMER.
- H2O + decanoyl-CoA ⇌ H(+) + caprate + CoA in the intracellular. MNXR1984_i (EC 3.1.2.2, 3.1.2.20), no gene assigned.
- a DNA containing a apyrimidinic site ⇌ a damaged DNA pyrimidine in the intracellular. MNXR24138_i (EC 4.2.99.18), encoded by MetaCyc_GJJI_1646_MONOMER.
- a 3'-terminal unsaturated sugar + a 5'-phosphopolynucleotide ⇌ a DNA containing abasic site in the intracellular. MNXR20028_i (EC 4.2.99.18), encoded by MetaCyc_GJJI_1646_MONOMER.
- H2O + lauroyl-CoA(4-) ⇌ H(+) + CoA + laurate in the intracellular. MNXR1985_i (EC 2.3.1.16, 3.1.2.2, 3.1.2.20), no gene assigned.
- protein polypeptide chain + Arg-tRNA(Arg) ⇌ tRNA(Arg) + a [protein]-L-arginine in the intracellular. MNXR61880_i (EC 2.3.2.8), encoded by MetaCyc_GJJI_321_MONOMER.
- H(+) + 3-isopropenyl-6-oxoheptanoate ⇌ 7-hydroxy-4-isopropenyl-7-methyloxepan-2-one in the intracellular. MNXR24096_i (EC 1.14.13.105), no gene assigned.
- (S)-4,5-dihydroxypentane-2,3-dione ⇌ (2S,4S)-2-methyl-2,4-dihydroxydihydrofuran-3-one in the intracellular. MNXR20792_i, no gene assigned.
- H2O + (2S,4S)-2-methyl-2,4-dihydroxydihydrofuran-3-one ⇌ (2S,4S)-2-methyl-2,3,3,4-tetrahydroxytetrahydrofuran in the intracellular. MNXR20794_i, no gene assigned.
- pyruvate + hydroxylamine ⇌ H2O + pyruvate oxime in the intracellular. MNXR22557_i, no gene assigned.
- 2-acylglycerol ⇌ a monoacylglycerol in the intracellular. MNXR63184_i, no gene assigned.
- H2O + myo-inositol monophosphate ⇌ myo-inositol + phosphate in the intracellular. MNXR37344_i (EC 3.1.3.25), encoded by MetaCyc_GJJI_1614_MONOMER.
- H2O + 1D-myo-inositol 6-phosphate(2-) ⇌ myo-inositol + phosphate in the intracellular. MNXR58022_i (EC 3.1.3.25), no gene assigned.
- myo-inositol + phosphate ⇌ 1D-myo-inositol (5)-monophosphate + H2O in the intracellular. MNXR62244_i (EC 3.1.3.25), no gene assigned.
- H2O + 1D-myo-inositol (2) monophosphate ⇌ myo-inositol + phosphate in the intracellular. MNXR63326_i, no gene assigned.
- H2O + Asn-tRNA(Asn) ⇌ 2 H(+) + L-asparagine zwitterion + tRNA(Asn) in the intracellular. MNXR62606_i (EC 3.1.1.29), encoded by MetaCyc_GJJI_2165_MONOMER.
- H2O + N-substituted aminoacyl-tRNA ⇌ an N-substituted amino acid + polynucleotide in the intracellular. MNXR61873_i (EC 3.1.1.29), encoded by MetaCyc_GJJI_2165_MONOMER.
- polynucleotide ⇌ tRNA containing 5,6-dihydrouridine in the intracellular. MNXR63853_i, encoded by MetaCyc_GJJI_1815_MONOMER.
- Leu-tRNA(Leu) + protein polypeptide chain ⇌ L-leucyl-protein + polynucleotide in the intracellular. L-Leucyl-tRNA:protein leucyltransferase (EC 2.3.2.6), encoded by MetaCyc_GJJI_729_MONOMER.
- 3-oxo-Δ4-cholyl-CoA ⇌ 3-oxo-Δ4,6-cholyl-CoA + H2O in the intracellular. MNXR20164_i (EC 4.2.1.106), no gene assigned.
- a protein with correct disulfide bonds ⇌ a protein with incorrect disulfide bonds in the intracellular. MNXR20038_i (EC 5.3.4.1), encoded by MetaCyc_GJJI_711_MONOMER.
- ATP + double-stranded DNA ⇌ a negatively supercoiled DNA + ADP + phosphate in the intracellular. MNXR61838_i (EC 5.99.1.3), encoded by MetaCyc_GJJI_5_MONOMER or MetaCyc_GJJI_592_MONOMER or MetaCyc_GJJI_652_MONOMER or MetaCyc_GJJI_2086_MONOMER.
- a negatively supercoiled DNA ⇌ a relaxed DNA in the intracellular. MNXR20040_i (EC 5.99.1.2), encoded by MetaCyc_GJJI_2300_MONOMER or MetaCyc_GJJI_1117_MONOMER or MetaCyc_GJJI_1910_MONOMER.
- ATP + protein polypeptide chain ⇌ a phosphoprotein + ADP in the intracellular. ATP:protein phosphotransferase (EC 2.7.1.13, 2.7.11.1, 2.7.11.10, 2.7.11.11, 2.7.11.12, 2.7.11.13, 2.7.11.17, 2.7.11.21, 2.7.11.22, 2.7.11.24, 2.7.11.25, 2.7.11.30, 2.7.11.8, 2.7.11.9, 2.7.12.1, 2.7.12.2), encoded by MetaCyc_GJJI_229_MONOMER or MetaCyc_GJJI_696_MONOMER.
- 10-formyltetrahydrofolate-4a-carbinolamine: C20H21N7O8 ⇌ q-10-formyldihydrofolate: C20H19N7O7 + H2O in the intracellular. RXN-13908, encoded by MetaCyc_GJJI_2130_MONOMER.
- H2O + benzyl-6-hydroxy-2-cyclohexene-on-oyl ⇌ H(+) + benzyl alcohol + 6-hydroxy-2-cyclohexen-one-carboxylate in the intracellular. MNXR22022_i (EC 3.1.1.1), encoded by MetaCyc_GJJI_655_MONOMER or MetaCyc_GJJI_1262_MONOMER or MetaCyc_GJJI_2027_MONOMER.
- H2O + salicyl-6-hydroxy-2-cyclohexene-on-oyl ⇌ H(+) + salicyl alcohol + 6-hydroxy-2-cyclohexen-one-carboxylate in the intracellular. MNXR22021_i (EC 3.1.1.1), encoded by MetaCyc_GJJI_655_MONOMER or MetaCyc_GJJI_1262_MONOMER or MetaCyc_GJJI_2027_MONOMER.
- an AP(apurinic or apyrimidinic) site created by glycosylic bond cleavage ⇌ a damaged DNA (purine or pyrimidine) in the intracellular. MNXR24139_i (EC 3.2.2.23), encoded by MetaCyc_GJJI_52_MONOMER or MetaCyc_GJJI_139_MONOMER.
- H2O + an all-trans-retinyl ester ⇌ oleate + all-trans-retinol in the intracellular. MNXR22237_i (EC 3.1.1.1), encoded by MetaCyc_GJJI_655_MONOMER or MetaCyc_GJJI_1262_MONOMER or MetaCyc_GJJI_2027_MONOMER.
- ADP + single-stranded DNA + phosphate ⇌ a supercoiled duplex DNA + ATP in the intracellular. MNXR63871_i, encoded by MetaCyc_GJJI_677_MONOMER or MetaCyc_GJJI_1784_MONOMER or MetaCyc_GJJI_1834_MONOMER or MetaCyc_GJJI_1838_MONOMER or MetaCyc_GJJI_1942_MONOMER.
- cleaved repressor LexA ⇌ repressor LexA in the intracellular. MNXR19906_i (EC 3.4.21.88), encoded by MetaCyc_GJJI_92_MONOMER.
- (6S)-5,6,7,8-tetrahydrofolate + N-formylmethionyl-tRNA(fMet) ⇌ 10-formyltetrahydrofolate(2-) + L-methionyl-tRNA(fMet) in the intracellular. MNXR62026_i (EC 2.1.2.9), encoded by MetaCyc_GJJI_1905_MONOMER.
- H(+) + phenol + sulfate ⇌ aryl sulfate + H2O in the intracellular. aryl-sulfate sulfohydrolase (EC 3.1.6.1), encoded by MetaCyc_GJJI_1823_MONOMER.
- single-stranded DNA ⇌ a short RNA Segment in the intracellular. MNXR63873_i (EC 2.7.7.-), encoded by MetaCyc_GJJI_1777_MONOMER.
- glycolaldehyde + 2-amino-6-(hydroxymethyl)-7,8-dihydropteridin-4-ol ⇌ 7,8-dihydromonapterin in the intracellular. MNXR62226_i (EC 4.1.2.25), encoded by MetaCyc_GJJI_1772_MONOMER.
- H(+) + urea + L-canaline ⇌ L-canavanine + H2O in the intracellular. MNXR22554_i (EC 3.5.3.1), encoded by MetaCyc_GJJI_568_MONOMER.
- H(+) + a kanamycin-3-phosphate + ADP ⇌ kanamycins + ATP in the intracellular. MNXR20475_i (EC 2.7.1.95), encoded by MetaCyc_GJJI_1682_MONOMER.
- DNA combined with exogenous DNA to form a recombinational junction ⇌ resolution of recombinational junction formation of two intact strands in the intracellular. MNXR19655_i (EC 3.1.22.4), encoded by MetaCyc_GJJI_971_MONOMER.
- H(+) + an aminated amine donor + vanillin ⇌ vanillylamine + a deaminated amine donor in the intracellular. MNXR63637_i (EC 2.6.1.-), encoded by MetaCyc_GJJI_1594_MONOMER.
- AMP + RNase II substrate with no poly-A tail ⇌ RNase II poly-A substrate mRNA in the intracellular. MNXR24324_i (EC 3.1.13.1), encoded by MetaCyc_GJJI_432_MONOMER or MetaCyc_GJJI_1320_MONOMER or MetaCyc_GJJI_2133_MONOMER or MetaCyc_GJJI_898_MONOMER.
- (S)-4,5-dihydroxypentane-2,3-dione ⇌ (2R,4S)-2-methyl-2,4-dihydroxydihydrofuran-3-one in the intracellular. MNXR62124_i, no gene assigned.
- H2O + (2R,4S)-2-methyl-2,4-dihydroxydihydrofuran-3-one ⇌ (2R,4S)-2-methyltetrahydrofuran-2,3,3,4-tetrol in the intracellular. MNXR62125_i, no gene assigned.
- a cis-2-enoyl-CoA + H2O ⇌ a (3R)-3-hydroxyacyl-CoA in the intracellular. MNXR22956_i (EC 4.2.1.17), encoded by MetaCyc_GJJI_423_MONOMER.
- H2O + a trans-2-enoyl-CoA ⇌ a (3R)-3-hydroxyacyl-CoA in the intracellular. MNXR22911_i (EC 4.2.1.119), encoded by MetaCyc_GJJI_423_MONOMER.
- H2O + 4-coumaroyl-CoA ⇌ 3-(4-hydroxyphenyl)-3-hydroxy-propionyl-CoA in the intracellular. MNXR21330_i (EC 4.2.1.17), encoded by MetaCyc_GJJI_423_MONOMER.
- a cis-Δ3-decenoyl-[acp] ⇌ a trans-Δ2-decenoyl-[acp] in the intracellular. MNXR20037_i (EC 5.3.3.14), no gene assigned.
- CMP + H2O ⇌ cytidine + phosphate in the intracellular. RXN-14026, no gene assigned.
- H2O + a trans-2-enoyl-CoA ⇌ a (3S)-3-hydroxyacyl-CoA in the intracellular. MNXR20333_i (EC 4.2.1.17, 4.2.1.74), encoded by MetaCyc_GJJI_423_MONOMER.
- 2,3-diketogulonate ⇌ 2-carboxy-L-xylonolactone in the intracellular. MNXR22398_i, no gene assigned.
- H2O + 2-carboxy-L-xylonolactone ⇌ H(+) + 2-carboxy-L-threo-pentonate in the intracellular. MNXR22399_i, no gene assigned.
- cyclic- 3,4-O-oxalyl-L-threonate ⇌ cyclic-2,3-O-oxalyl-L-threonate in the intracellular. MNXR22400_i, no gene assigned.
- H2O + a protein-L-tyrosine phosphate ⇌ a [protein]-L-tyrosine + phosphate in the intracellular. MNXR20666_i (EC 3.1.3.48), encoded by MetaCyc_GJJI_1457_MONOMER.
- D-arabinose 5-phosphate ⇌ D-ribulose 5-phosphate(2-) in the intracellular. D-arabinose-5-phosphate aldose-ketose-isomerase (EC 5.3.1.13), encoded by MetaCyc_GJJI_703_MONOMER.
- cholest-4-en-3-one ⇌ cholest-5-en-3-one in the intracellular. MNXR22310_i (EC 5.3.3.1), encoded by MetaCyc_GJJI_1135_MONOMER.
- a tRNA pseudouridine38-40 ⇌ a tRNA uridine38-40 in the intracellular. MNXR48354_i (EC 5.4.99.12), encoded by MetaCyc_GJJI_197_MONOMER or MetaCyc_GJJI_670_MONOMER.
- a peptidoglycan polymer ⇌ a peptidoglycan polymer with GlcNAc end + a peptidoglycan polymer with 1,6-anhydromuropeptide end in the intracellular. MNXR24217_i (EC 3.2.1.-), encoded by MetaCyc_GJJI_1349_MONOMER.
- H2O + a protein L-serine phosphate ⇌ a [protein]-L-serine + phosphate in the intracellular. MNXR24087_i (EC 3.1.3.-), encoded by MetaCyc_GJJI_1329_MONOMER.
- glycine + L-tyrosine zwitterion + L-aspartate(1-) + L-lysinium(1+) + L-threonine zwitterion + L-isoleucine zwitterion + L-leucine zwitterion + L-valine zwitterion + L-argininium(1+) + L-asparagine zwitterion + glutamate(1-) + L-glutamine zwitterion + L-proline + L-histidine zwitterion + L-alanine zwitterion + L-serine + L-cysteine zwitterion + L-methionine zwitterion + L-phenylalanine + L-tryptophan zwitterion + AMP + GMP(3-) + CMP + UMP(2-) + dAMP + dGMP(2-) + dCMP(2-) + dTMP + glycogen + ATP → ADP + phosphate + biomass in the biomass. BIOMASS_REACTION, no gene assigned.
- a prenyl-P-P-GlcNAc-ManNAc-P-Gro-(P-Gro)n + CDP-glycerol(2-) ⇌ a prenyl-P-P-GlcNAc-ManNAc-P-Gro-(P-Gro)n + CMP in the intracellular. MNXR24798_i (EC 2.7.8.12), encoded by MetaCyc_GJJI_893_MONOMER.
- ATP + long chain polyphosphate ⇌ long chain polyphosphate + ADP in the intracellular. MNXR20651_i (EC 2.7.4.1), encoded by MetaCyc_GJJI_2117_MONOMER.
- H(+) + 5-(methylsulfanyl)-2,3-dioxopentyl phosphate(2-) ⇌ 5-(methylsulfanyl)-2,3-dioxopentyl phosphate(2-) in the intracellular. MNXR20759_i (EC 5.3.2.5), encoded by MetaCyc_GJJI_1379_MONOMER.